Drug metabolism in Klebsiella pneumoniae G5 2
Subsystem of AGORA2 Klebsiella pneumoniae G5 2, a genome-scale metabolic model of Klebsiella pneumoniae G5 2, version 2.01. It holds 12 reactions and 4 genes.
Reactions are grouped by the subsystem they have in other AGORA2 strains.

1. 5-aminosalicylic acid acetylation (AC5ASAc)
   5-Aminosalicylic Acid (Mesalamine) + Acetyl-CoA => N-Acetyl-5-Aminosalicylic Acid + CoA  (cytoplasm)
   Genes: 1316939.3.505_48.peg

2. Glycerone Phosphate Phosphohydrolase (Fostamatinib), periplasmatic (ALKP_R788epp)
   O2 [periplasm] + R788 (Fostamatinib) [periplasm] => CO2 [periplasm] + H+ [cytoplasm] + phosphate [cytoplasm] + R406 [periplasm]

3. Chloramphenicol Microbiota nitroreduction, periplasmatic (CAP_NRepp)
   Chloramphenicol [periplasm] + H+ [cytoplasm] + NADPH [cytoplasm] <=> H2O [cytoplasm] + NADP+ [cytoplasm] + Nitrosochloramphenicol [periplasm]

4. Clonazepam Microbiota nitroreduction, periplasmatic (CZP_NRepp)
   Clonazepam [periplasm] + 3 H+ [cytoplasm] + 3 NADPH [cytoplasm] <=> 7-Aminoclonazepam [periplasm] + 2 H2O [cytoplasm] + 3 NADP+ [cytoplasm]

5. Cytosine Deaminase (5-Fluorocytosine) (FCSND)
   5-Fluorocytosine + H2O + H+ => 5-Fluorouracil + Ammonium  (cytoplasm)
   Genes: 1316939.3.2908.peg or 1316939.3.4048.peg or 1316939.3.978.peg

6. H+/K+ Gastric/Non-Gastric P-ATPase And ABC ATPase, periplasmatic (HKtpp), EC 3.6.3.10, 3.6.3.12
   ATP [cytoplasm] + H2O [cytoplasm] + potassium [periplasm] => ADP [cytoplasm] + H+ [periplasm] + potassium [cytoplasm] + phosphate [cytoplasm]

7. 5-aminosalicylic acid acetylation (ISNZDAc)
   Acetyl-CoA + Isoniazid <=> N-Acetylisoniazid + CoA  (cytoplasm)
   Genes: 1316939.3.505_48.peg

8. Beta-2-1 fructan degradation, extracellular, periplasmatic (KESTOASEepp)
   2 H2O + Kestose (2 fru, 1 glc inulin-type fructo-oligosaccharide) => 2 D-Fructose + D-glucose  (periplasm)

9. Beta-2-1 fructan degradation, extracellular, periplasmatic (KESTOPTASEepp)
   4 H2O + Kestopentaose (4 fru, 1 glc inulin-type fructo-oligosaccharide) => 4 D-Fructose + D-glucose  (periplasm)

10. Beta-2-1 fructan degradation, extracellular, periplasmatic (KESTOTTRASEepp)
   3 H2O + Kestotetraose (3 fru, 1 glc inulin-type fructo-oligosaccharide) => 3 D-Fructose + D-glucose  (periplasm)

11. Nitrazepam Microbiota nitroreduction, periplasmatic (NZP_NRepp)
   3 H+ [periplasm] + 3 NADPH [cytoplasm] + Nitrazepam, Benzalin, Neozepam [periplasm] <=> 7-Amino Nitrozepam [periplasm] + 2 H2O [periplasm] + 3 NADP+ [cytoplasm]

12. NAD(P) transhydrogenase, periplasmatic (THD2pp), EC 1.6.1.1
   2 H+ [periplasm] + NADH [cytoplasm] + NADP+ [cytoplasm] => 2 H+ [cytoplasm] + NAD+ [cytoplasm] + NADPH [cytoplasm]

Genes: 1316939.3.505_48.peg, 1316939.3.2908.peg, 1316939.3.4048.peg, 1316939.3.978.peg